EMBL GEMs Fusobacterium periodonticum 2 1 31: Reactions with no subsystem
Organism: Fusobacterium periodonticum 2 1 31
13 reactions and 9 genes.

1. Oxygen Independent coproporphyrinogen-III oxidase (CPPPGOAN2_1)
   2 S-Adenosyl-L-methionine + Coproporphyrinogen III + 2 Nicotinamide adenine dinucleotide phosphate - reduced + 2 Ferredoxin (oxidized form 4:2) -> 2 CO2 + 2 5'-Deoxyadenosine + 2 H+ + 2 L-Methionine + 2 Nicotinamide adenine dinucleotide phosphate + Protoporphyrinogen IX + 2 Ferredoxin (reduced form 4:2)  (cytosol)
   Genes: WP_008793379.1

2. Pyruvate synthase (POR_2)
   Coenzyme A + Pyruvate + Ferredoxin (oxidized form 4:2) <-> Acetyl-CoA + CO2 + H+ + Ferredoxin (reduced form 4:2)  (cytosol)
   Genes: WP_008793302.1

3. Biomass reaction (Growth)
   0.000215957 10-Formyltetrahydrofolate + 0.497466 L-Alanine + 0.000215957 S-Adenosyl-L-methionine + 0.286451 L-Arginine + 0.233442 L-Asparagine + 0.233442 L-Aspartate + 52.4155 ATP + 0.00504062 Calcium + 0.00504062 Chloride + 0.000557809 Coenzyme A + 9.68419e-05 Co2+ + 0.129292 CTP + 0.000686609 Cu2+ + 0.0886878 L-Cysteine + 0.0253397 DATP + 0.0261638 DCTP + 0.0261638 DGTP + 0.0253397 DTTP + 0.000215957 Flavin adenine dinucleotide oxidized + 0.00650293 Fe2+ + 0.00756142 Fe3+ + 0.254849 L-Glutamine + 0.254849 L-Glutamate + 0.59329 Glycine + 0.208303 GTP + 47.0666 H2O + 0.0917461 L-Histidine + 0.281354 L-Isoleucine + 0.189029 Potassium + 0.436303 L-Leucine + 0.332324 L-Lysine + 0.148832 L-Methionine + 0.00840103 Magnesium + 0.000215957 5,10-Methylenetetrahydrofolate + 0.000669178 Mn2+ + 9.68419e-05 Menaquinol 8 + 0.00177318 Nicotinamide adenine dinucleotide + 0.000432883 Nicotinamide adenine dinucleotide phosphate + 0.179414 L-Phenylalanine + 0.214074 L-Proline + 0.000215957 Pyridoxal 5'-phosphate + 0.000215957 Riboflavin + 0.208977 L-Serine + 0.004201 Sulfate + 0.000215957 5,6,7,8-Tetrahydrofolate + 0.000215957 Thiamine diphosphate + 0.245675 L-Threonine + 0.0550478 L-Tryptophan + 0.133541 L-Tyrosine + 0.0968419 Undecaprenyl-diphospho-N-acetylmuramoyl-(N-acetylglucosamine)-L-ala-D-glu-meso-2,6-diaminopimeloyl-D-ala-D-ala + 0.139553 UTP + 0.409798 L-Valine + 0.000330231 Zinc -> 52.2462 ADP + 52.2462 H+ + 52.242 Phosphate + 0.749462 Diphosphate  (cytosol)

4. Cystathionine b synthase (CYSTS_2)
   L-Homocysteine + L-Serine -> H2O + L Cystathionine  (cytosol)

5. Cystathionine g lyase (CYSTGL_1)
   H2O + L Cystathionine -> 2-Oxobutanoate + L-Cysteine + Ammonium  (cytosol)
   Genes: WP_008794241.1

6. SCYSSL (SCYSSL_1)
   2 Reduced glutathione + S-Sulfo-L-cysteine <-> L-Cysteine + Oxidized glutathione + H+ + Sulfite  (cytosol)

7. LL-diaminopimelate aminotransferase (DAPNH4T), EC 2.6.1.83
   LL-2,6-Diaminoheptanedioate + 2-Oxoglutarate -> L-Glutamate + H+ + H2O + 2,3,4,5-Tetrahydrodipicolinate  (cytosol)

8. 3 hydroxyacyl CoA dehydratase  3 hydroxydodecanoyl CoA (ECOAH5_2)
   (S)-3-Hydroxydodecanoyl-CoA <-> H2O + Trans Dodec 2 enoyl CoA  (cytosol)
   Genes: WP_005968396.1

9. Glutathione peroxidase (GTHPe_1)
   Oxidized glutathione + 2 H2O <-> 2 Reduced glutathione + Hydrogen peroxide  (extracellular space)
   Genes: WP_008794436.1

10. 3 hydroxyacyl CoA dehydrogenase  acetoacetyl CoA (HACD1_2)
   Acetoacetyl-CoA + H+ + Nicotinamide adenine dinucleotide - reduced <-> Nicotinamide adenine dinucleotide + S 3 Hydroxybutyryl CoA  (cytosol)
   Genes: WP_008793377.1

11. 3 hydroxyacyl CoA dehydratase  3 hydroxybutanoyl CoA (ECOAH1_2)
   S 3 Hydroxybutyryl CoA <-> Crotonoyl-CoA + H2O  (cytosol)
   Genes: WP_005968396.1

12. Acetohydroxy acid isomeroreductase (KARA1i), EC 1.1.1.86
   (S)-2-Acetolactate + H+ + Nicotinamide adenine dinucleotide phosphate - reduced -> (R)-2,3-Dihydroxy-3-methylbutanoate + Nicotinamide adenine dinucleotide phosphate  (cytosol)
   Genes: WP_008794797.1

13. NADH oxidase (NOX), EC 1.6.3.3
   H+ + Nicotinamide adenine dinucleotide - reduced + O2 -> Hydrogen peroxide + Nicotinamide adenine dinucleotide  (cytosol)
   Genes: WP_008794594.1 and WP_035467949.1